Pyrimidine catabolism in an organism or community that the file does not name
Subsystem of 8209 (SBRG/Pseudomonas_putida_GEMs), a genome-scale metabolic model of an organism or community that the file does not name. It holds 4 reactions and 4 genes.
The model file names no subsystems; reactions are grouped by the subsystem or pathway that their identifiers have in BiGG, VMH, KEGG or MetaCyc, so a group may be only a fragment of its pathway.

1. dihydropyrimidinase 5 6 dihydrouracil (DHPM1), EC 3.5.2.2
   5,6-dihydrouracil + H2O -> N-Carbamoyl-beta-alanine + H+  (cytosol)
   Genes: PP_4036

2. b ureidopropionase (UPPN), EC 3.5.1.6
   N-Carbamoyl-beta-alanine + H2O + 2 H+ -> Beta-Alanine + CO2 + Ammonium  (cytosol)
   Genes: PP_4034

3. dihydropyrimidinase dihydrothymine (DHPM2), EC 3.5.2.2
   5,6-Dihydrothymine + H2O -> 3-Ureidoisobutyrate + H+  (cytosol)
   Genes: PP_4036

4. dihydrouracil dehydrogenase NADP (DURAD), EC 1.3.1.2
   5,6-dihydrouracil + Nicotinamide adenine dinucleotide phosphate <-> H+ + Nicotinamide adenine dinucleotide phosphate - reduced + Uracil  (cytosol)
   Genes: pydA [PP_4038] and pydX [PP_4037]

Genes: PP_4036, PP_4034, pydA, pydX